Aminosugar metabolism in Bifidobacterium longum subsp longum CMCC P0001
Subsystem of AGORA2 Bifidobacterium longum subsp longum CMCC P0001, a genome-scale metabolic model of Bifidobacterium longum subsp longum CMCC P0001, version 2.01. It holds 17 reactions and 18 genes.

reaction | equation | compartment | EC | gene rule | PMID
N-Acetylneuraminate 9-Phosphate Pyruvate-Lyase (Pyruvate-Phosphorylating) | N-acetyl-D-mannosamine 6-phosphate(2-) + H2O + Phosphoenolpyruvate → N-Acetylneuraminate 9-phosphate + phosphate | cytosol | 2.5.1.57 | WP_013141144.1 | -
N-Acetylglucosamine-6-Phosphate Deacetylase | N-acetyl-D-glucosamine 6-phosphate(2-) + H2O → Acetate + D-Glucosamine 6-phosphate | cytosol | 3.5.1.25 | WP_013140953.1 or F778_RS0107745 | -
Glucosamine-6-Phosphate Deaminase | D-Glucosamine 6-phosphate + H2O → D-Fructose 6-phosphate + Ammonium | cytosol | 3.5.99.6 | WP_013140954.1 or F778_RS0107740 | -
Glutamine-Fructose-6-Phosphate Transaminase | D-Fructose 6-phosphate + L-glutamine → D-Glucosamine 6-phosphate + L-glutamate | cytosol | 2.6.1.16 | 1266716.3.780.peg | -
Hexosaminidase | N,N-diacetylchitobiose + H2O ⇌ 2 N-acetyl-D-glucosamine | cytosol | 3.2.1.52 | F778_RS0100470 | -
N-Acetylglucosamine 2-Epimerase | N-acetyl-D-glucosamine ⇌ N-acetyl-D-mannosamine | cytosol | 5.1.3.8 | F778_RS0107710 | -
N-acetylneuraminate synthase | N-acetyl-D-mannosamine + H2O + Phosphoenolpyruvate → N-acetylneuraminate + phosphate | cytosol | 2.5.1.56, 4.1.3.19 | WP_013141144.1 | -
Acetyl-CoA:N-acetylneuraminate 4-O-acetyltransferase | Acetyl-CoA + N-acetylneuraminate ⇌ N-Acetyl-4-O-acetylneuraminate + CoA | cytosol | - | WP_050569364.1 | -
UDPglucosamine 4-epimerase | UDP-glucosamine ⇌ UDP-galactosamine | cytosol | - | WP_013141273.1 or F778_RS0102360 or F778_RS0105865 or F778_RS0102855 | -
hexokinase (D-galactosamine:ATP) | ATP + D-Galactosamine → ADP + D-galactosamine-6-phosphate | cytosol | - | - | -
Galactosamine-6-phosphate deaminase | D-galactosamine-6-phosphate + H2O → Ammonium + D-Tagatose 6-phosphate | cytosol | - | - | -
UDP-N-Acetylglucosamine Diphosphorylase | N-Acetyl-D-glucosamine 1-phosphate + H+ + UTP → Diphosphate + UDP-N-acetyl-alpha-D-glucosamine(2-) | cytosol | 2.7.7.23 | 1266716.3.1034_5_4.peg | -
UDP-N-acetylglucosamine 2-epimerase | UDP-N-acetyl-alpha-D-glucosamine(2-) ⇌ UDP-N-acetyl-D-mannosamine | cytosol | 5.1.3.14 | - | -
beta-1,4-N-acetylmannosaminyltransferase | UDP-N-acetyl-D-mannosamine + Undecaprenyl diphospho N-acetyl-glucosamine ⇌ N-Acetyl-beta-D-mannosaminyl-1,4-N-acetyl-D- glucosaminyldiphosphoundecaprenol + H+ + UDP | cytosol | 2.4.1.187 | - | -
UDP-N-Acetylglucosamine 4-Epimerase | UDP-N-acetyl-alpha-D-glucosamine(2-) ⇌ UDP-N-acetyl-D-galactosamine(2-) | cytosol | 5.1.3.7 | F778_RS0105865 or F778_RS0102855 or F778_RS0102360 or WP_013141273.1 | -
UDP-N-acetylglucosamine 1-carboxyvinyltransferase (EC 2.5.1.7) | Phosphoenolpyruvate + UDP-N-acetyl-alpha-D-glucosamine(2-) ⇌ phosphate + UDP-N-acetyl-3-O-(1-carboxyvinyl)-D-glucosamine | cytosol | 2.5.1.7 | WP_007056295.1 or F778_RS0103495 | -
UDPgalactopyranose mutase | UDP-D-galactose(2-) → UDP-D-galacto-1,4-furanose | cytosol | 5.4.99.9 | WP_038426034.1 or F778_RS0107990 | -

Genes: F778_RS0107710, WP_013141144.1, WP_013140953.1, F778_RS0107745, F778_RS0100470, WP_013141273.1, F778_RS0102360, F778_RS0105865, F778_RS0102855, WP_013140954.1, F778_RS0107740, 1266716.3.780.peg, WP_050569364.1, WP_007056295.1, F778_RS0103495, 1266716.3.1034_5_4.peg, WP_038426034.1, F778_RS0107990